partial TCA cycle (obligate autotrophs) in an organism or community that the file does not name
Subsystem of BPE_RA11 (Devlin-Moyer/macaw), a genome-scale metabolic model of an organism or community that the file does not name. It holds 9 reactions and 12 genes.

1. succinyl-CoA synthetase;succinyl-CoA synthetase (ADP-forming);succinyl-CoA ligase;succinate-CoA ligase;Succinyl-CoA ligase, EC 6.2.1.5
   ATP + coenzyme A + succinate <=> ADP + phosphate + succinyl-CoA  (system)
   Genes: BP2540 or BP2541

2. malate dehydrogenase;malate dehydrogenase (NAD);malate dehydrogenase (NAD-linked), EC 1.1.1.37
   (S)-malate + NAD+ <=> NADH + oxaloacetate + H+  (system)
   Genes: BP2365

3. citrate synthase;, EC 2.3.3.16, 2.3.3.1
   acetyl-CoA + oxaloacetate + H2O => citrate + coenzyme A + H+  (system)
   Genes: BP2358

4. aconitase;citrate hydro-lyase (cis-aconitate-forming);aconitate hydratase;citrate dehydratase;Cytoplasmic aconitate hydratase
   citrate <=> cis-aconitate + H2O  (system)
   Genes: BP2014 or BP2021 or BP2369

5. aconitate hydratase;D-threo-isocitrate hydro-lyase (cis-aconitate-forming);aconitase
   cis-aconitate + H2O <=> D-threo-isocitrate  (system)
   Genes: BP2014 or BP2021

6. aspartate transaminase;aspartate aminotransferase, EC 2.6.1.1
   2-oxoglutarate + L-aspartate <=> L-glutamate + oxaloacetate  (system)
   Genes: BP1185

7. glutamate dehydrogenase 2 (NADP-dependent);glutamate dehydrogenase 1 (NADP-dependent);glutamate dehydrogenase (NADP-dependent);L-glutamate:NADP+ oxidoreductase (deaminating), EC 1.4.1.4
   L-glutamate + NADP+ + H2O <=> 2-oxoglutarate + ammonium + NADPH + H+  (system)
   Genes: BP0368 or BP1857

8. phosphoenolpyruvate carboxylase, EC 4.1.1.31
   hydrogencarbonate + phosphoenolpyruvate => oxaloacetate + phosphate  (system)
   Genes: BP0215

9. fumarase;fumarase B;fumarate hydratase;fumarase C;;fumarase A, EC 4.2.1.2
   (S)-malate <=> fumarate + H2O  (system)
   Genes: BP0248